Pyrimidine synthesis in Staphylococcus epidermidis NIH051475
Subsystem of AGORA2 Staphylococcus epidermidis NIH051475, a genome-scale metabolic model of Staphylococcus epidermidis NIH051475, version 2.01. It holds 23 reactions and 15 genes.

1. Carbamoyl-Phosphate Synthase (Glutamine-Hydrolysing), EC 6.3.5.5
   2 ATP + L-glutamine + H2O + Bicarbonate → 2 ADP + Carbamoyl phosphate + L-glutamate + 2 H+ + phosphate  (cytosol)
   Genes: 1155130.3.625_4.peg or 1155130.3.626_1.peg

2. aspartate carbamoyltransferase, EC 2.1.3.2
   L-aspartate + Carbamoyl phosphate → N-Carbamoyl-L-aspartate + H+ + phosphate  (cytosol)
   Genes: 1155130.3.623_5.peg

3. Dihydroorotase, EC 3.5.2.3
   (S)-dihydroorotate + H2O ⇌ N-Carbamoyl-L-aspartate + H+  (cytosol)
   Genes: 1155130.3.624_6.peg

4. CTP Synthase (Glutamine), EC 6.3.4.2
   ATP + L-glutamine + H2O + UTP → ADP + CTP + L-glutamate + 2 H+ + phosphate  (cytosol)
   Genes: 1155130.3.2249_19.peg

5. dihydoorotic acid dehydrogenase (quinone8), EC 1.3.5.2
   (S)-dihydroorotate + Ubiquinone-8 → Orotate + Ubiquinol-8  (cytosol)
   Genes: 1155130.3.1627_7.peg

6. Orotidine-5-phosphate pyrophosphate phosphoribosyltransferase, EC 2.4.2.10
   Orotate + 5-Phospho-alpha-D-ribose 1-diphosphate → Orotidine 5-phosphate + Diphosphate  (cytosol)
   Genes: 1155130.3.628_13.peg

7. Orotidine-5-Phosphate Decarboxylase, EC 4.1.1.23
   H+ + Orotidine 5-phosphate → CO2 + UMP  (cytosol)
   Genes: 1155130.3.627_14.peg

8. dihydroorotic acid (menaquinone-8), EC 1.3.5.2
   (S)-dihydroorotate + Menaquinone 8 → Menaquinol 8 + Orotate  (cytosol)
   Genes: 1155130.3.1627_7.peg

9. Uridine Kinase (ATP:Uridine), EC 2.7.1.213, 2.7.1.48
   ATP + Uridine → ADP + H+ + UMP  (cytosol)
   Genes: HMPREF1385_RS06765 or udk

10. cytidine kinase (dCTP:Cytidine), EC 2.7.1.48
   Cytidine + dCTP → CMP + dCDP + H+  (cytosol)
   Genes: HMPREF1385_RS06765

11. cytidine kinase (dUTP:Cytidine), EC 2.7.1.48
   Cytidine + dUTP → CMP + dUDP + H+  (cytosol)
   Genes: HMPREF1385_RS06765

12. cytidine kinase (dATP:Cytidine), EC 2.7.1.48
   Cytidine + dATP → CMP + dADP + H+  (cytosol)
   Genes: HMPREF1385_RS06765

13. cytidine kinase (dGTP:Cytidine), EC 2.7.1.48
   Cytidine + dGTP → CMP + dGDP + H+  (cytosol)
   Genes: HMPREF1385_RS06765

14. cytidine kinase (dTTP:Cytidine), EC 2.7.1.48
   Cytidine + dTTP → CMP + dTDP + H+  (cytosol)
   Genes: HMPREF1385_RS06765

15. uridine kinase (GTP:Uridine), EC 2.7.1.48
   GTP + Uridine → GDP + H+ + UMP  (cytosol)
   Genes: HMPREF1385_RS06765 or udk

16. uridine kinase (ITP:Uridine), EC 2.7.1.48
   ITP(3-) + Uridine → H+ + IDP(3-) + UMP  (cytosol)
   Genes: HMPREF1385_RS06765 or udk

17. uridine kinase (UTP:Uridine), EC 2.7.1.48
   Uridine + UTP → H+ + UDP + UMP  (cytosol)
   Genes: HMPREF1385_RS06765

18. uridine kinase (dCTP:Uridine), EC 2.7.1.48
   dCTP + Uridine → dCDP + H+ + UMP  (cytosol)
   Genes: HMPREF1385_RS06765

19. uridine kinase (dUTP:Uridine), EC 2.7.1.48
   dUTP + Uridine → dUDP + H+ + UMP  (cytosol)
   Genes: HMPREF1385_RS06765

20. uridine kinase (dATP:Uridine), EC 2.7.1.48
   dATP + Uridine → dADP + H+ + UMP  (cytosol)
   Genes: HMPREF1385_RS06765

21. uridine kinase (dGTP:Uridine), EC 2.7.1.48
   dGTP + Uridine → dGDP + H+ + UMP  (cytosol)
   Genes: HMPREF1385_RS06765

22. uridine kinase (dTTP:Uridine), EC 2.7.1.48
   dTTP + Uridine → dTDP + H+ + UMP  (cytosol)
   Genes: HMPREF1385_RS06765

23. yUMP synthetase, EC 4.2.1.70
   alpha-D-Ribose 5-phosphate + uracil ⇌ H2O + Pseudouridine 5-phosphate  (cytosol)
   Genes: (HMPREF1385_RS08415 and HMPREF1385_RS05225) or (unknown gene and HMPREF1385_RS08775 and unknown gene and HMPREF1385_RS07330 and HMPREF1385_RS06140 and unknown gene)

Genes: 1155130.3.623_5.peg, 1155130.3.625_4.peg, 1155130.3.626_1.peg, 1155130.3.2249_19.peg, 1155130.3.1627_7.peg, 1155130.3.624_6.peg, 1155130.3.627_14.peg, 1155130.3.628_13.peg, HMPREF1385_RS06765, udk, HMPREF1385_RS08415, HMPREF1385_RS05225, HMPREF1385_RS08775, HMPREF1385_RS07330, HMPREF1385_RS06140